Metabolic pathways - Mammaliicoccus stepanovicii (part 3 of 7)
KEGG pathway sste01100
Organism: Mammaliicoccus stepanovicii (Prokaryotes > Bacteria > Bacilli > Mammaliicoccus)
Projected from a reference pathway through KEGG orthologs, so not all of it need apply to this organism.

## Molybdenum cofactor biosynthesis, GTP => molybdenum cofactor (module M00880, complete in this genome)
Step 2: (8S)-3',8-Cyclo-7,8-dihydroguanosine 5'-triphosphate <=> Precursor Z. (8S)-3',8-Cyclo-7,8-dihydroguanosine 5'-triphosphate + H2O <=> Precursor Z + Diphosphate (R11372, EC 4.6.1.17). Catalysed by cyclic pyranopterin monophosphate synthase: moaC (SAMEA4384403_0502).
Step 3: Precursor Z <=> Molybdopterin. Precursor Z + 2 Thiocarboxy-[sulfur-carrier protein] <=> Molybdopterin + 2 Sulfur-carrier protein (R09395, EC 2.8.1.12). Catalysed by molybdopterin synthase catalytic subunit: moaE (SAMEA4384403_0505).
Step 4: Molybdopterin <=> Adenylated molybdopterin. ATP + Molybdopterin <=> Diphosphate + Adenylated molybdopterin (R09726, EC 2.7.7.75). Catalysed by molybdopterin adenylyltransferase: moaB (SAMEA4384403_0501).
Step 5: Adenylated molybdopterin <=> Molybdoenzyme molybdenum cofactor. Adenylated molybdopterin + Molybdate <=> Molybdoenzyme molybdenum cofactor + AMP + H2O (R09735, EC 2.10.1.1). Catalysed by molybdopterin molybdotransferase: moeA (SAMEA4384403_0503).

## Adenine ribonucleotide biosynthesis, IMP => ADP,ATP (module M00049, complete in this genome)
Step 1: IMP <=> N6-(1,2-Dicarboxyethyl)-AMP. GTP + IMP + L-Aspartate <=> GDP + Orthophosphate + N6-(1,2-Dicarboxyethyl)-AMP (R01135, EC 6.3.4.4). Catalysed by adenylosuccinate synthase: purA (SAMEA4384403_0029).
Step 2: N6-(1,2-Dicarboxyethyl)-AMP <=> AMP. N6-(1,2-Dicarboxyethyl)-AMP <=> Fumarate + AMP (R01083, EC 4.3.2.2). Catalysed by adenylosuccinate lyase: purB.
Step 3: AMP <=> ADP. ATP + AMP <=> 2 ADP (R00127, EC 2.7.4.3). Catalysed by adenylate kinase: adk (SAMEA4384403_0548).
Step 4: ADP <=> ATP. ATP + NDP <=> ADP + Nucleoside triphosphate (R00331, EC 2.7.4.6). Catalysed by nucleoside-diphosphate kinase: ndk.

## C1-unit interconversion, prokaryotes (module M00140, complete in this genome)
Step 1: Tetrahydrofolate <=> 5,10-Methylenetetrahydrofolate. 5,10-Methylenetetrahydrofolate + Glycine + H2O <=> Tetrahydrofolate + L-Serine (R00945, EC 2.1.2.1). Catalysed by glycine hydroxymethyltransferase: glyA (SAMEA4384403_0642).
Step 2: 5,10-Methylenetetrahydrofolate <=> 5,10-Methenyltetrahydrofolate. 5,10-Methylenetetrahydrofolate + NADP+ <=> 5,10-Methenyltetrahydrofolate + NADPH (R01220, EC 1.5.1.5). Catalysed by methylenetetrahydrofolate dehydrogenase (NADP+) / methenyltetrahydrofolate cyclohydrolase: folD (SAMEA4384403_1775).
Step 3: 5,10-Methenyltetrahydrofolate <=> 10-Formyltetrahydrofolate. 5,10-Methenyltetrahydrofolate + H2O <=> 10-Formyltetrahydrofolate + H+ (R01655, EC 3.5.4.9). Catalysed by methylenetetrahydrofolate dehydrogenase (NADP+) / methenyltetrahydrofolate cyclohydrolase: folD.
Step 4: 10-Formyltetrahydrofolate <=> Tetrahydrofolate. Tetrahydrofolate + Formate + ATP <=> ADP + Orthophosphate + 10-Formyltetrahydrofolate (R00943, EC 6.3.4.3). Catalysed by formate--tetrahydrofolate ligase: fhs (SAMEA4384403_1011).

## Histidine degradation, histidine => N-formiminoglutamate => glutamate (module M00045, complete in this genome)
Step 1: L-Histidine <=> Urocanate. L-Histidine <=> Urocanate + Ammonia (R01168, EC 4.3.1.3). Catalysed by histidine ammonia-lyase: hutH (SAMEA4384403_0014).
Step 2: Urocanate <=> 4-Imidazolone-5-propanoate. 4-Imidazolone-5-propanoate <=> Urocanate + H2O (R02914, EC 4.2.1.49). Catalysed by urocanate hydratase: hutU (SAMEA4384403_0016).
Step 3: 4-Imidazolone-5-propanoate <=> N-Formimino-L-glutamate. 4-Imidazolone-5-propanoate + H2O <=> N-Formimino-L-glutamate (R02288, EC 3.5.2.7). Catalysed by imidazolonepropionase: hutI (SAMEA4384403_0017).
Step 4: N-Formimino-L-glutamate <=> N-Formyl-L-glutamate. Reaction R02286. No gene is listed for this step.
Step 5: N-Formyl-L-glutamate <=> L-Glutamate. Reaction R00525. No gene is listed for this step.
Alternative to steps 4-5: N-Formimino-L-glutamate <=> L-Glutamate. N-Formimino-L-glutamate + H2O <=> L-Glutamate + Formamide (R02285, EC 3.5.3.8). Catalysed by formiminoglutamase: hutG (SAMEA4384403_0340).

## Assimilatory sulfate reduction, sulfate => H2S (module M00176, complete in this genome)
Step 1: Sulfate <=> Adenylyl sulfate. ATP + Sulfate <=> Diphosphate + Adenylyl sulfate (R00529, EC 2.7.7.4). Catalysed by sulfate adenylyltransferase: sat (SAMEA4384403_0222).
Step 2: Adenylyl sulfate <=> 3'-Phosphoadenylyl sulfate. ATP + Adenylyl sulfate <=> ADP + 3'-Phosphoadenylyl sulfate (R00509, EC 2.7.1.25). Catalysed by adenylylsulfate kinase: cysC (SAMEA4384403_0223).
Step 3: 3'-Phosphoadenylyl sulfate <=> Sulfite. Thioredoxin + 3'-Phosphoadenylyl sulfate <=> Thioredoxin disulfide + Sulfite + Adenosine 3',5'-bisphosphate (R02021, EC 1.8.4.8). Catalysed by phosphoadenosine phosphosulfate reductase: cysH (SAMEA4384403_0215).
Step 4: Sulfite <=> Hydrogen sulfide. Hydrogen sulfide + 3 NADP+ + 3 H2O <=> Sulfite + 3 NADPH + 3 H+ (R00858, EC 1.8.1.2). Catalysed by sulfite reductase (NADPH) flavoprotein alpha-component: cysJ (SAMEA4384403_0216); sulfite reductase (NADPH) hemoprotein beta-component: cysI (SAMEA4384403_0217).

## Glycine cleavage system (module M00621, complete in this genome)
Step 1: Glycine + Lipoylprotein <=> [Protein]-S8-aminomethyldihydrolipoyllysine + CO2 (R03425, EC 1.4.4.2). Catalysed by glycine cleavage system P protein (glycine dehydrogenase) subunit 1: gcvPA (SAMEA4384403_1239); glycine cleavage system P protein (glycine dehydrogenase) subunit 2: gcvPB (SAMEA4384403_1240).
Step 2: [Protein]-S8-aminomethyldihydrolipoyllysine + Tetrahydrofolate <=> Dihydrolipoylprotein + 5,10-Methylenetetrahydrofolate + Ammonia (R04125, EC 2.1.2.10). Catalysed by glycine cleavage system T protein (aminomethyltransferase): gcvT (SAMEA4384403_1238).
Step 3: Dihydrolipoylprotein <=> Lipoylprotein. Dihydrolipoylprotein + NAD+ <=> Lipoylprotein + NADH + H+ (R03815, EC 1.8.1.4). Catalysed by dihydrolipoyl dehydrogenase: SAMEA4384403_1262, pdhD.
Step 4: From the substrate of step 2: Glycine + Tetrahydrofolate <=> Ammonia + 5,10-Methylenetetrahydrofolate. Glycine + Tetrahydrofolate + NAD+ <=> 5,10-Methylenetetrahydrofolate + Ammonia + CO2 + NADH + H+ (R01221, EC 1.4.1.27). Catalysed by glycine cleavage system P protein (glycine dehydrogenase) subunit 1: gcvPA; glycine cleavage system P protein (glycine dehydrogenase) subunit 2: gcvPB; dihydrolipoyl dehydrogenase: SAMEA4384403_1262, pdhD; glycine cleavage system T protein (aminomethyltransferase): gcvT; glycine cleavage system H protein: gcvH (SAMEA4384403_1965).

## Leucine biosynthesis, 2-oxoisovalerate => 2-oxoisocaproate (module M00432, complete in this genome)
Step 1: 3-Methyl-2-oxobutanoic acid + Acetyl-CoA <=> alpha-Isopropylmalate. alpha-Isopropylmalate + CoA <=> Acetyl-CoA + 3-Methyl-2-oxobutanoic acid + H2O (R01213, EC 2.3.3.13). Catalysed by 2-isopropylmalate synthase: leuA (SAMEA4384403_0698).
Step 2: alpha-Isopropylmalate => (2R,3S)-3-Isopropylmalate. alpha-Isopropylmalate <=> 2-Isopropylmaleate + H2O (R03968, EC 4.2.1.33). Catalysed by 3-isopropylmalate/(R)-2-methylmalate dehydratase large subunit: leuC (SAMEA4384403_0696); 3-isopropylmalate/(R)-2-methylmalate dehydratase small subunit: leuD (SAMEA4384403_0695). Then: (2R,3S)-3-Isopropylmalate <=> 2-Isopropylmaleate + H2O (R04001, EC 4.2.1.33). Catalysed by 3-isopropylmalate/(R)-2-methylmalate dehydratase large subunit: leuC; 3-isopropylmalate/(R)-2-methylmalate dehydratase small subunit: leuD.
Step 3: (2R,3S)-3-Isopropylmalate <=> 4-Methyl-2-oxopentanoate. (2R,3S)-3-Isopropylmalate + NAD+ <=> (2S)-2-Isopropyl-3-oxosuccinate + NADH + H+ (R04426, EC 1.1.1.85). Catalysed by 3-isopropylmalate dehydrogenase: leuB (SAMEA4384403_0697). Then: 4-Methyl-2-oxopentanoate + CO2 <=> (2S)-2-Isopropyl-3-oxosuccinate (R01652). Non-enzymatic.

## Fatty acid biosynthesis, initiation (module M00082, complete in this genome)
Step 1: Acetyl-CoA <=> Malonyl-CoA. ATP + Acetyl-CoA + HCO3- <=> ADP + Orthophosphate + Malonyl-CoA (R00742, EC 6.4.1.2). Catalysed by acetyl-CoA carboxylase, biotin carboxylase subunit: accC_1 (SAMEA4384403_1157), accC_2 (SAMEA4384403_1248); acetyl-CoA carboxylase carboxyl transferase subunit alpha: accA (SAMEA4384403_1053); acetyl-CoA carboxylase carboxyl transferase subunit beta: accD (SAMEA4384403_1052); acetyl-CoA carboxylase biotin carboxyl carrier protein: accB_1 (SAMEA4384403_1156), accB_2 (SAMEA4384403_1247).
Step 2: Malonyl-CoA <=> Malonyl-[acyl-carrier protein]. Malonyl-CoA + Acyl-carrier protein <=> CoA + Malonyl-[acyl-carrier protein] (R01626, EC 2.3.1.39). Catalysed by [acyl-carrier-protein] S-malonyltransferase: fabD (SAMEA4384403_1584).
Step 3: From the substrate of step 1: Acetyl-CoA <=> Acetyl-[acyl-carrier protein]. Reaction R01624. No gene is listed for this step.
Step 4: Acetyl-[acyl-carrier protein] + Malonyl-[acyl-carrier protein] <=> Acetoacetyl-[acp]. Reaction R04355 (fab), as in step 1 of module M00083.
Alternative to steps 3-4: Acetyl-CoA + Malonyl-[acyl-carrier protein] <=> Acetoacetyl-[acp]. Acetyl-CoA + Malonyl-[acyl-carrier protein] <=> Acetoacetyl-[acp] + CoA + CO2 (R10707, EC 2.3.1.180). Catalysed by 3-oxoacyl-[acyl-carrier-protein] synthase III: fabH (SAMEA4384403_1880).

## Proline metabolism (module M00972, complete in this genome)
Step 1: L-Ornithine <=> L-Glutamate 5-semialdehyde. L-Ornithine + 2-Oxoglutarate <=> L-Glutamate 5-semialdehyde + L-Glutamate (R00667, EC 2.6.1.13). Catalysed by ornithine--oxo-acid transaminase: rocD (SAMEA4384403_1902), rocD2 (SAMEA4384403_2426).
Step 2: L-Glutamate 5-semialdehyde <=> (S)-1-Pyrroline-5-carboxylate. L-Glutamate 5-semialdehyde <=> (S)-1-Pyrroline-5-carboxylate + H2O (R03314). Non-enzymatic.
Step 3: (S)-1-Pyrroline-5-carboxylate <=> L-Proline. L-Proline + NAD+ <=> (S)-1-Pyrroline-5-carboxylate + NADH + H+ (R01248, EC 1.5.1.2). Catalysed by pyrroline-5-carboxylate reductase: proC (SAMEA4384403_1274). Alternatively: L-Proline + NADP+ <=> (S)-1-Pyrroline-5-carboxylate + NADPH + H+ (R01251, EC 1.5.1.2). Catalysed by pyrroline-5-carboxylate reductase: proC.
Step 4: L-Proline <=> (S)-1-Pyrroline-5-carboxylate. L-Proline + Quinone <=> (S)-1-Pyrroline-5-carboxylate + Hydroquinone (R01253, EC 1.5.5.2). Catalysed by proline dehydrogenase: fadM (SAMEA4384403_0970).

## Thiamine salvage pathway, HMP/HET => TMP (module M00899, complete in this genome)
Step 1: 5-(2-Hydroxyethyl)-4-methylthiazole <=> 4-Methyl-5-(2-phosphooxyethyl)thiazole. ATP + 5-(2-Hydroxyethyl)-4-methylthiazole <=> ADP + 4-Methyl-5-(2-phosphooxyethyl)thiazole (R04448, EC 2.7.1.50). Catalysed by hydroxyethylthiazole kinase: thiM (SAMEA4384403_0664).
Step 2: New starting compound: 4-Amino-5-hydroxymethyl-2-methylpyrimidine <=> 4-Amino-2-methyl-5-(phosphooxymethyl)pyrimidine. ATP + 4-Amino-5-hydroxymethyl-2-methylpyrimidine <=> ADP + 4-Amino-2-methyl-5-(phosphooxymethyl)pyrimidine (R03471, EC 2.7.1.49). Catalysed by hydroxymethylpyrimidine/phosphomethylpyrimidine kinase: thiD (SAMEA4384403_0663).
Step 3: 4-Amino-2-methyl-5-(phosphooxymethyl)pyrimidine <=> 4-Amino-5-hydroxymethyl-2-methylpyrimidine diphosphate. ATP + 4-Amino-2-methyl-5-(phosphooxymethyl)pyrimidine <=> ADP + 4-Amino-5-hydroxymethyl-2-methylpyrimidine diphosphate (R04509, EC 2.7.4.7). Catalysed by hydroxymethylpyrimidine/phosphomethylpyrimidine kinase: thiD.
Step 4: 4-Amino-5-hydroxymethyl-2-methylpyrimidine diphosphate + 4-Methyl-5-(2-phosphooxyethyl)thiazole <=> Thiamin monophosphate. 4-Amino-5-hydroxymethyl-2-methylpyrimidine diphosphate + 4-Methyl-5-(2-phosphooxyethyl)thiazole <=> Diphosphate + Thiamin monophosphate (R03223, EC 2.5.1.3). Catalysed by thiamine-phosphate pyrophosphorylase: thiE (SAMEA4384403_0665).

## C10-C20 isoprenoid biosynthesis, bacteria (module M00364, complete in this genome)
Step 1: Dimethylallyl diphosphate + Isopentenyl diphosphate <=> Geranyl diphosphate. Dimethylallyl diphosphate + Isopentenyl diphosphate <=> Diphosphate + Geranyl diphosphate (R01658, EC 2.5.1.1). Catalysed by geranylgeranyl diphosphate synthase, type II: SAMEA4384403_1253.
Step 2: Geranyl diphosphate + Isopentenyl diphosphate <=> trans,trans-Farnesyl diphosphate. Geranyl diphosphate + Isopentenyl diphosphate <=> Diphosphate + trans,trans-Farnesyl diphosphate (R02003, EC 2.5.1.10). Catalysed by geranylgeranyl diphosphate synthase, type II: SAMEA4384403_1253.
Step 3: trans,trans-Farnesyl diphosphate + Isopentenyl diphosphate <=> Geranylgeranyl diphosphate. trans,trans-Farnesyl diphosphate + Isopentenyl diphosphate <=> Diphosphate + Geranylgeranyl diphosphate (R02061, EC 2.5.1.29). Catalysed by geranylgeranyl diphosphate synthase, type II: SAMEA4384403_1253.

## UDP-Glc biosynthesis, Glc => UDP-Glc (module M00549, complete in this genome)
Step 1: alpha-D-Glucose <=> alpha-D-Glucose 6-phosphate. Reaction R01786 (glcA_2), as in step 1 of module M00001.
Step 2: alpha-D-Glucose 6-phosphate <=> D-Glucose 1-phosphate. D-Glucose 1-phosphate <=> alpha-D-Glucose 6-phosphate (R00959, EC 5.4.2.2). Catalysed by phosphoglucomutase: pgcA (SAMEA4384403_1795).
Step 3: D-Glucose 1-phosphate <=> UDP-glucose. UTP + D-Glucose 1-phosphate <=> Diphosphate + UDP-glucose (R00289, EC 2.7.7.9). Catalysed by UTP--glucose-1-phosphate uridylyltransferase: galU (SAMEA4384403_1796).

## Betaine biosynthesis, choline => betaine (module M00555, complete in this genome)
Step 1: Choline <=> Betaine aldehyde. Choline + Acceptor <=> Betaine aldehyde + Reduced acceptor (R01025, EC 1.1.99.1). Catalysed by choline dehydrogenase: betA (SAMEA4384403_0088).
Step 2: Betaine aldehyde <=> Betaine. Betaine aldehyde + NAD+ + H2O <=> Betaine + NADH + 2 H+ (R02565, EC 1.2.1.8). Catalysed by betaine-aldehyde dehydrogenase: betB (SAMEA4384403_0087). Alternatively: Betaine aldehyde + NADP+ + H2O <=> Betaine + NADPH + 2 H+ (R02566, EC 1.2.1.8). Catalysed by betaine-aldehyde dehydrogenase: betB.

## Pyruvate oxidation, pyruvate => acetyl-CoA (module M00307, complete in this genome)
Step 1: Pyruvate + Thiamin diphosphate => 2-(alpha-Hydroxyethyl)thiamine diphosphate. Pyruvate + Thiamin diphosphate <=> 2-(alpha-Hydroxyethyl)thiamine diphosphate + CO2 (R00014, EC 1.2.4.1, 2.2.1.6). Catalysed by pyruvate dehydrogenase E1 component subunit alpha: pdhA (SAMEA4384403_1731); pyruvate dehydrogenase E1 component subunit beta: pdhB (SAMEA4384403_1730); acetolactate synthase I/II/III large subunit: ilvB; acetolactate synthase I/III small subunit: ilvH.
Step 2: 2-(alpha-Hydroxyethyl)thiamine diphosphate + Enzyme N6-(lipoyl)lysine <=> [Dihydrolipoyllysine-residue acetyltransferase] S-acetyldihydrolipoyllysine + Thiamin diphosphate (R03270, EC 1.2.4.1). Catalysed by pyruvate dehydrogenase E1 component subunit alpha: pdhA; pyruvate dehydrogenase E1 component subunit beta: pdhB.
Step 3: [Dihydrolipoyllysine-residue acetyltransferase] S-acetyldihydrolipoyllysine => Acetyl-CoA + Enzyme N6-(dihydrolipoyl)lysine. Acetyl-CoA + Enzyme N6-(dihydrolipoyl)lysine <=> CoA + [Dihydrolipoyllysine-residue acetyltransferase] S-acetyldihydrolipoyllysine (R02569, EC 2.3.1.12). Catalysed by pyruvate dehydrogenase E2 component (dihydrolipoyllysine-residue acetyltransferase): pdhC_2 (SAMEA4384403_1729).
Alternative to steps 1-3: Pyruvate <=> Acetyl-CoA. Pyruvate + CoA + NAD+ <=> Acetyl-CoA + CO2 + NADH + H+ (R00209, EC 1.2.1.104). Catalysed by pyruvate dehydrogenase E1 component subunit alpha: pdhA; pyruvate dehydrogenase E1 component subunit beta: pdhB; dihydrolipoyl dehydrogenase: SAMEA4384403_1262, pdhD; pyruvate dehydrogenase E2 component (dihydrolipoyllysine-residue acetyltransferase): pdhC_2. Alternatively: 2 Reduced ferredoxin + Acetyl-CoA + CO2 + 2 H+ <=> 2 Oxidized ferredoxin + Pyruvate + CoA (R01196, EC 1.2.7.11). Catalysed by 2-oxoglutarate/2-oxoacid ferredoxin oxidoreductase subunit alpha: porA; 2-oxoglutarate/2-oxoacid ferredoxin oxidoreductase subunit beta: porB.
Step 4: Enzyme N6-(dihydrolipoyl)lysine <=> Enzyme N6-(lipoyl)lysine. Reaction R07618 (SAMEA4384403_1262, pdhD), as in step 6 of module M00009.

## Arginine biosynthesis, ornithine => arginine (module M00844, complete in this genome)
Step 1: Carbamoyl phosphate + L-Ornithine <=> L-Citrulline. Carbamoyl phosphate + L-Ornithine <=> Orthophosphate + L-Citrulline (R01398, EC 2.1.3.3). Catalysed by ornithine carbamoyltransferase: arcB (SAMEA4384403_0338).
Step 2: L-Citrulline + L-Aspartate <=> N-(L-Arginino)succinate. ATP + L-Citrulline + L-Aspartate <=> AMP + Diphosphate + N-(L-Arginino)succinate (R01954, EC 6.3.4.5). Catalysed by argininosuccinate synthase: argG (SAMEA4384403_1899).
Step 3: N-(L-Arginino)succinate <=> L-Arginine + Fumarate. N-(L-Arginino)succinate <=> Fumarate + L-Arginine (R01086, EC 4.3.2.1). Catalysed by argininosuccinate lyase: argH (SAMEA4384403_1900).

## Lipoic acid biosynthesis, animals and bacteria, octanoyl-ACP => dihydrolipoyl-H => dihydrolipoyl-E2 (module M00883, complete in this genome)
Step 1: Octanoyl-[acp] <=> [Glycine cleavage system H]-N6-octanoyl-L-lysine. Octanoyl-[acp] + Glycine cleavage system H <=> [Glycine cleavage system H]-N6-octanoyl-L-lysine + Acyl-carrier protein (R12428, EC 2.3.1.181). Catalysed by lipoyl(octanoyl) transferase: lipM (SAMEA4384403_1242).
Step 2: [Glycine cleavage system H]-N6-octanoyl-L-lysine <=> Dihydrolipoylprotein. [Glycine cleavage system H]-N6-octanoyl-L-lysine + [Fe-S] cluster scaffold protein carrying a [4Fe-4S]2+ cluster + 2 S-Adenosyl-L-methionine + 2 Reduced [2Fe-2S] ferredoxin + 8 H+ <=> Dihydrolipoylprotein + [Fe-S] cluster scaffold protein + 2 Hydrogen sulfide + 4 Fe2+ + 2 L-Methionine + 2 5'-Deoxyadenosine + 2 Oxidized [2Fe-2S] ferredoxin (R12424, EC 2.8.1.8). Catalysed by lipoyl synthase: lipA_2 (SAMEA4384403_1936).
Step 3: Dihydrolipoylprotein <=> Enzyme N6-(dihydrolipoyl)lysine. Dihydrolipoylprotein + Lipoyl-carrier protein E2 <=> Glycine cleavage system H + Enzyme N6-(dihydrolipoyl)lysine (R12432, EC 2.3.1.204). Catalysed by lipoyl-[GcvH]:protein N-lipoyltransferase: lipL (SAMEA4384403_2278).

## Staphylopine biosynthesis, L-histidine => staphylopine (module M00949, complete in this genome)
Step 1: L-Histidine <=> D-Histidine (R12313, EC 5.1.1.24). Catalysed by histidine racemase: SAMEA4384403_1088.
Step 2: D-Histidine <=> (2S)-2-Amino-4-{[(1R)-1-carboxy-2-(1H-imidazol-4-yl)ethyl]amino}butanoate. S-Adenosyl-L-methionine + D-Histidine <=> (2S)-2-Amino-4-{[(1R)-1-carboxy-2-(1H-imidazol-4-yl)ethyl]amino}butanoate + 5'-Methylthioadenosine (R12341, EC 2.5.1.152). Catalysed by histidine 2-aminobutanoyltransferase: SAMEA4384403_1089.
Step 3: (2S)-2-Amino-4-{[(1R)-1-carboxy-2-(1H-imidazol-4-yl)ethyl]amino}butanoate <=> Staphylopine. Staphylopine + NADP+ + H2O <=> (2S)-2-Amino-4-{[(1R)-1-carboxy-2-(1H-imidazol-4-yl)ethyl]amino}butanoate + Pyruvate + NADPH + H+ (R12237, EC 1.5.1.52). Catalysed by staphylopine/pseudopaline/yersinopine dehydrogenase: SAMEA4384403_1090.

## Cysteine biosynthesis, serine => cysteine (module M00021, complete in this genome)
Step 1: L-Serine <=> O-Acetyl-L-serine. L-Serine + Acetyl-CoA <=> O-Acetyl-L-serine + CoA (R00586, EC 2.3.1.30). Catalysed by serine O-acetyltransferase: cysE (SAMEA4384403_2328).
Step 2: O-Acetyl-L-serine + Hydrogen sulfide <=> L-Cysteine. O-Acetyl-L-serine + Hydrogen sulfide <=> L-Cysteine + Acetate (R00897, EC 2.5.1.47). Catalysed by cysteine synthase: cysK (SAMEA4384403_2364).

## Phosphate acetyltransferase-acetate kinase pathway, acetyl-CoA => acetate (module M00579, complete in this genome)
Step 1: Acetyl-CoA <=> Acetyl phosphate. Acetyl-CoA + Orthophosphate <=> CoA + Acetyl phosphate (R00230, EC 2.3.1.8). Catalysed by phosphate acetyltransferase: pta_2 (SAMEA4384403_2279).
Step 2: Acetyl phosphate <=> Acetate. ATP + Acetate <=> ADP + Acetyl phosphate (R00315, EC 2.7.2.1). Catalysed by acetate kinase: ackA (SAMEA4384403_1035).

## UDP-ManNAcA biosynthesis, UDP-GlcNAc => UDP-ManNAcA (module M01014, complete in this genome)
Step 1: UDP-N-acetyl-alpha-D-glucosamine <=> UDP-N-acetyl-D-mannosamine (R00420, EC 5.1.3.14). Catalysed by UDP-N-acetylglucosamine 2-epimerase (non-hydrolysing): mnaA (SAMEA4384403_0644).
Step 2: UDP-N-acetyl-D-mannosamine <=> UDP-N-acetyl-D-mannosaminouronate. UDP-N-acetyl-D-mannosamine + 2 NAD+ + H2O <=> UDP-N-acetyl-D-mannosaminouronate + 2 NADH + 2 H+ (R03317, EC 1.1.1.336). Catalysed by UDP-N-acetyl-D-mannosaminuronic acid dehydrogenase: ywqF (SAMEA4384403_1794).

## beta-Oxidation (module M00087, partly present)
Step 1: Palmitoyl-CoA <=> trans-Hexadec-2-enoyl-CoA. Reaction R01279. No gene is listed for this step.
Step 2: trans-Hexadec-2-enoyl-CoA <=> (S)-3-Hydroxyhexadecanoyl-CoA. (S)-3-Hydroxyhexadecanoyl-CoA <=> trans-Hexadec-2-enoyl-CoA + H2O (R04738, EC 4.2.1.17). Catalysed by enoyl-CoA hydratase: menB_1 (SAMEA4384403_1679).
Step 3: (S)-3-Hydroxyhexadecanoyl-CoA <=> 3-Oxopalmitoyl-CoA. (S)-3-Hydroxyhexadecanoyl-CoA + NAD+ <=> 3-Oxopalmitoyl-CoA + NADH + H+ (R04737, EC 1.1.1.35). Catalysed by 3-hydroxyacyl-CoA dehydrogenase: SAMEA4384403_0205.
Step 4: 3-Oxopalmitoyl-CoA <=> Tetradecanoyl-CoA + Acetyl-CoA. Tetradecanoyl-CoA + Acetyl-CoA <=> CoA + 3-Oxopalmitoyl-CoA (R03991, EC 2.3.1.16). Catalysed by acetyl-CoA acyltransferase: thlA (SAMEA4384403_0206).
Step 5: Tetradecanoyl-CoA <=> trans-Tetradec-2-enoyl-CoA. Reaction R03990. No gene is listed for this step.
Step 6: trans-Tetradec-2-enoyl-CoA <=> (S)-3-Hydroxytetradecanoyl-CoA. (S)-3-Hydroxytetradecanoyl-CoA <=> trans-Tetradec-2-enoyl-CoA + H2O (R04740, EC 4.2.1.17). Catalysed by enoyl-CoA hydratase: menB_1.
Step 7: (S)-3-Hydroxytetradecanoyl-CoA <=> 3-Oxotetradecanoyl-CoA. (S)-3-Hydroxytetradecanoyl-CoA + NAD+ <=> 3-Oxotetradecanoyl-CoA + NADH (R04739, EC 1.1.1.35). Catalysed by 3-hydroxyacyl-CoA dehydrogenase: SAMEA4384403_0205.
Step 8: 3-Oxotetradecanoyl-CoA <=> Lauroyl-CoA + Acetyl-CoA. Lauroyl-CoA + Acetyl-CoA <=> CoA + 3-Oxotetradecanoyl-CoA (R03858, EC 2.3.1.16). Catalysed by acetyl-CoA acyltransferase: thlA.
Step 9: Lauroyl-CoA <=> 2-trans-Dodecenoyl-CoA. Reaction R03857. No gene is listed for this step.
Step 10: 2-trans-Dodecenoyl-CoA <=> (S)-3-Hydroxydodecanoyl-CoA. (S)-3-Hydroxydodecanoyl-CoA <=> 2-trans-Dodecenoyl-CoA + H2O (R04170, EC 4.2.1.17). Catalysed by enoyl-CoA hydratase: menB_1.
Step 11: (S)-3-Hydroxydodecanoyl-CoA <=> 3-Oxododecanoyl-CoA. (S)-3-Hydroxydodecanoyl-CoA + NAD+ <=> 3-Oxododecanoyl-CoA + NADH + H+ (R04741, EC 1.1.1.35). Catalysed by 3-hydroxyacyl-CoA dehydrogenase: SAMEA4384403_0205.
Step 12: 3-Oxododecanoyl-CoA <=> Decanoyl-CoA + Acetyl-CoA. Decanoyl-CoA + Acetyl-CoA <=> CoA + 3-Oxododecanoyl-CoA (R04742, EC 2.3.1.16). Catalysed by acetyl-CoA acyltransferase: thlA.
Step 13: Decanoyl-CoA <=> trans-Dec-2-enoyl-CoA. Reaction R04754. No gene is listed for this step.
Step 14: trans-Dec-2-enoyl-CoA <=> (S)-Hydroxydecanoyl-CoA. (S)-Hydroxydecanoyl-CoA <=> trans-Dec-2-enoyl-CoA + H2O (R04744, EC 4.2.1.17). Catalysed by enoyl-CoA hydratase: menB_1.
Step 15: (S)-Hydroxydecanoyl-CoA <=> 3-Oxodecanoyl-CoA. (S)-Hydroxydecanoyl-CoA + NAD+ <=> 3-Oxodecanoyl-CoA + NADH + H+ (R04743, EC 1.1.1.35). Catalysed by 3-hydroxyacyl-CoA dehydrogenase: SAMEA4384403_0205.
Step 16: 3-Oxodecanoyl-CoA <=> Octanoyl-CoA + Acetyl-CoA. Octanoyl-CoA + Acetyl-CoA <=> CoA + 3-Oxodecanoyl-CoA (R03778, EC 2.3.1.16). Catalysed by acetyl-CoA acyltransferase: thlA.
Step 17: Octanoyl-CoA <=> trans-Oct-2-enoyl-CoA. Reaction R03777. No gene is listed for this step.
Step 18: trans-Oct-2-enoyl-CoA <=> (S)-3-Hydroxyoctanoyl-CoA. (S)-3-Hydroxyoctanoyl-CoA <=> trans-Oct-2-enoyl-CoA + H2O (R04746, EC 4.2.1.17). Catalysed by enoyl-CoA hydratase: menB_1.
Step 19: (S)-3-Hydroxyoctanoyl-CoA <=> 3-Oxooctanoyl-CoA. (S)-3-Hydroxyoctanoyl-CoA + NAD+ <=> 3-Oxooctanoyl-CoA + NADH + H+ (R04745, EC 1.1.1.35). Catalysed by 3-hydroxyacyl-CoA dehydrogenase: SAMEA4384403_0205.
Step 20: 3-Oxooctanoyl-CoA <=> Hexanoyl-CoA + Acetyl-CoA. Hexanoyl-CoA + Acetyl-CoA <=> CoA + 3-Oxooctanoyl-CoA (R04747, EC 2.3.1.16). Catalysed by acetyl-CoA acyltransferase: thlA.
Step 21: Hexanoyl-CoA <=> trans-Hex-2-enoyl-CoA. Reaction R04751. No gene is listed for this step.
Step 22: trans-Hex-2-enoyl-CoA <=> (S)-Hydroxyhexanoyl-CoA. Reaction R04749. No gene is listed for this step.
Step 23: (S)-Hydroxyhexanoyl-CoA <=> 3-Oxohexanoyl-CoA. (S)-Hydroxyhexanoyl-CoA + NAD+ <=> 3-Oxohexanoyl-CoA + NADH + H+ (R04748, EC 1.1.1.35). Catalysed by 3-hydroxyacyl-CoA dehydrogenase: SAMEA4384403_0205.
Step 24: 3-Oxohexanoyl-CoA <=> Butanoyl-CoA + Acetyl-CoA. Acetyl-CoA + Butanoyl-CoA <=> CoA + 3-Oxohexanoyl-CoA (R01177, EC 2.3.1.16). Catalysed by acetyl-CoA acyltransferase: thlA.
Step 25: Butanoyl-CoA <=> Crotonoyl-CoA. Reaction R01175. No gene is listed for this step.
Step 26: Crotonoyl-CoA <=> (S)-3-Hydroxybutanoyl-CoA. (S)-3-Hydroxybutanoyl-CoA <=> Crotonoyl-CoA + H2O (R03026, EC 4.2.1.17). Catalysed by enoyl-CoA hydratase: menB_1.
Step 27: (S)-3-Hydroxybutanoyl-CoA <=> Acetoacetyl-CoA. (S)-3-Hydroxybutanoyl-CoA + NAD+ <=> Acetoacetyl-CoA + NADH + H+ (R01975, EC 1.1.1.35). Catalysed by 3-hydroxyacyl-CoA dehydrogenase: SAMEA4384403_0205.
Step 28: Acetoacetyl-CoA <=> Acetyl-CoA. 2 Acetyl-CoA <=> CoA + Acetoacetyl-CoA (R00238, EC 2.3.1.16). Catalysed by acetyl-CoA acyltransferase: thlA.

## Histidine biosynthesis, PRPP => histidine (module M00026, partly present)
Step 1: 5-Phospho-alpha-D-ribose 1-diphosphate <=> 1-(5-Phospho-D-ribosyl)-ATP. 1-(5-Phospho-D-ribosyl)-ATP + Diphosphate <=> ATP + 5-Phospho-alpha-D-ribose 1-diphosphate (R01071, EC 2.4.2.17). Catalysed by ATP phosphoribosyltransferase: hisG (SAMEA4384403_0777).
Step 2: 1-(5-Phospho-D-ribosyl)-ATP <=> Phosphoribosyl-AMP. 1-(5-Phospho-D-ribosyl)-ATP + H2O <=> Phosphoribosyl-AMP + Diphosphate (R04035, EC 3.6.1.31). Catalysed by phosphoribosyl-AMP cyclohydrolase / phosphoribosyl-ATP pyrophosphohydrolase: hisIE (SAMEA4384403_0770).
Step 3: Phosphoribosyl-AMP <=> 5-(5-Phospho-D-ribosylaminoformimino)-1-(5-phosphoribosyl)-imidazole-4-carboxamide. Phosphoribosyl-AMP + H2O <=> 5-(5-Phospho-D-ribosylaminoformimino)-1-(5-phosphoribosyl)-imidazole-4-carboxamide (R04037, EC 3.5.4.19). Catalysed by phosphoribosyl-AMP cyclohydrolase / phosphoribosyl-ATP pyrophosphohydrolase: hisIE.
Step 4: 5-(5-Phospho-D-ribosylaminoformimino)-1-(5-phosphoribosyl)-imidazole-4-carboxamide <=> N-(5'-Phospho-D-1'-ribulosylformimino)-5-amino-1-(5''-phospho-D-ribosyl)-4-imidazolecarboxamide (R04640, EC 5.3.1.16). Catalysed by phosphoribosylformimino-5-aminoimidazole carboxamide ribotide isomerase: hisA (SAMEA4384403_0772).
Step 5: N-(5'-Phospho-D-1'-ribulosylformimino)-5-amino-1-(5''-phospho-D-ribosyl)-4-imidazolecarboxamide <=> D-erythro-1-(Imidazol-4-yl)glycerol 3-phosphate. N-(5'-Phospho-D-1'-ribulosylformimino)-5-amino-1-(5''-phospho-D-ribosyl)-4-imidazolecarboxamide + L-Glutamine <=> D-erythro-1-(Imidazol-4-yl)glycerol 3-phosphate + 1-(5'-Phosphoribosyl)-5-amino-4-imidazolecarboxamide + L-Glutamate (R04558, EC 4.3.2.10). Catalysed by imidazole glycerol-phosphate synthase subunit HisF: hisF (SAMEA4384403_0771); imidazole glycerol-phosphate synthase subunit HisH: hisH (SAMEA4384403_0773).
Step 6: D-erythro-1-(Imidazol-4-yl)glycerol 3-phosphate <=> 3-(Imidazol-4-yl)-2-oxopropyl phosphate. D-erythro-1-(Imidazol-4-yl)glycerol 3-phosphate <=> 3-(Imidazol-4-yl)-2-oxopropyl phosphate + H2O (R03457, EC 4.2.1.19). Catalysed by imidazoleglycerol-phosphate dehydratase: hisB (SAMEA4384403_0774).
Step 7: 3-(Imidazol-4-yl)-2-oxopropyl phosphate <=> L-Histidinol phosphate. L-Histidinol phosphate + 2-Oxoglutarate <=> 3-(Imidazol-4-yl)-2-oxopropyl phosphate + L-Glutamate (R03243, EC 2.6.1.9). Catalysed by histidinol-phosphate aminotransferase: hisC_1 (SAMEA4384403_0775), hisC_2 (SAMEA4384403_2092).
Step 8: L-Histidinol phosphate <=> L-Histidinol. Reaction R03013. No gene is listed for this step.
Step 9: L-Histidinol <=> L-Histidinal. L-Histidinol + NAD+ <=> L-Histidinal + NADH + H+ (R03012, EC 1.1.1.23). Catalysed by histidinol dehydrogenase: hisD (SAMEA4384403_0776).
Step 10: L-Histidinal <=> L-Histidine. L-Histidinal + H2O + NAD+ <=> L-Histidine + NADH + H+ (R01163, EC 1.1.1.23). Catalysed by histidinol dehydrogenase: hisD.

## Heme biosynthesis, plants and bacteria, glutamate => heme (module M00121, partly present)
Step 1: L-Glutamate <=> L-Glutamyl-tRNA(Glu). tRNA(Glu) + L-Glutamate + ATP <=> L-Glutamyl-tRNA(Glu) + Diphosphate + AMP (R05578, EC 6.1.1.24). Catalysed by nondiscriminating glutamyl-tRNA synthetase: gltX (SAMEA4384403_2330).
Step 2: L-Glutamyl-tRNA(Glu) <=> (S)-4-Amino-5-oxopentanoate. Reaction R04109 (hemA), as in step 1 of module M00926.
Step 3: (S)-4-Amino-5-oxopentanoate <=> 5-Aminolevulinate. Reaction R02272 (gsaB, hemL), as in step 2 of module M00926.
Step 4: 5-Aminolevulinate <=> Porphobilinogen. Reaction R00036 (hemB), as in step 3 of module M00926.
Step 5: Porphobilinogen <=> Hydroxymethylbilane. Reaction R00084 (hemC), as in step 4 of module M00926.
Step 6: Hydroxymethylbilane <=> Uroporphyrinogen III. Reaction R03165 (SAMEA4384403_1085), as in step 5 of module M00926.
Step 7: Uroporphyrinogen III <=> Coproporphyrinogen III. Reaction R03197 (hemE), as in step 6 of module M00926.
Step 8: Coproporphyrinogen III <=> Protoporphyrinogen IX. Reaction R03220 or R06895. No gene is listed for this step.
Step 9: Protoporphyrinogen IX <=> Protoporphyrin. Protoporphyrinogen IX + 3 Oxygen <=> Protoporphyrin + 3 Hydrogen peroxide (R03222, EC 1.3.3.4). Catalysed by protoporphyrinogen/coproporphyrinogen III oxidase: hemY.
Step 10: Protoporphyrin <=> Heme. Protoporphyrin + Fe2+ <=> Heme + 2 H+ (R00310, EC 4.98.1.1). Catalysed by protoporphyrin/coproporphyrin ferrochelatase: hemH.

## Lysine biosynthesis, acetyl-DAP pathway, aspartate => lysine (module M00525, partly present)
Step 1: L-Aspartate <=> 4-Phospho-L-aspartate. Reaction R00480 (lysC, thrA), as in step 1 of module M00017.
Step 2: 4-Phospho-L-aspartate <=> L-Aspartate 4-semialdehyde. Reaction R02291 (asd), as in step 2 of module M00017.
